Cell Envelope Biosynthesis in an organism or community that the file does not name
Subsystem of C_comes (behzadk/ParaGEM), a genome-scale metabolic model of an organism or community that the file does not name. It holds 104 reactions and 34 genes.
The model file names no subsystems; reactions are grouped by the subsystem or pathway that their identifiers have in BiGG, VMH, KEGG or MetaCyc, so a group may be only a fragment of its pathway.

reaction | equation | compartment | EC | gene rule | PMID
3OAR40: 3-oxoacyl-[acyl-carrier-protein] reductase (n-C4:0) | Acetoacetyl-ACP + H+ + Nicotinamide adenine dinucleotide phosphate - reduced <-> (3R)-3-Hydroxyacyl-[acyl-carrier protein] + Nicotinamide adenine dinucleotide phosphate | cytosol | 1.1.1.100 | EEG88483_1 or EEG90138_1 or EEG91130_1 | -
3HAD40: 3-hydroxyacyl-[acyl-carrier-protein] dehydratase (n-C4:0) | (3R)-3-Hydroxyacyl-[acyl-carrier protein] -> But-2-enoyl-[acyl-carrier protein] + H2O | cytosol | 4.2.1.58 | EEG88486_1 | -
EAR40x: Enoyl-[acyl-carrier-protein] reductase (NADH) (n-C4:0) | But-2-enoyl-[acyl-carrier protein] + H+ + Nicotinamide adenine dinucleotide - reduced -> Butyryl-ACP (n-C4:0ACP) + Nicotinamide adenine dinucleotide | cytosol | 2.3.1.- | EEG88481_1 | -
3OAS60: 3-oxoacyl-[acyl-carrier-protein] synthase (n-C6:0) | Butyryl-ACP (n-C4:0ACP) + H+ + Malonyl-[acyl-carrier protein] -> 3-Oxohexanoyl-[acyl-carrier protein] + Acyl carrier protein + CO2 | cytosol | 2.3.1.86 | EEG88484_1 | -
3OAR60: 3-oxoacyl-[acyl-carrier-protein] reductase (n-C6:0) | 3-Oxohexanoyl-[acyl-carrier protein] + H+ + Nicotinamide adenine dinucleotide phosphate - reduced <-> (R)-3-Hydroxyhexanoyl-[acyl-carrier protein] + Nicotinamide adenine dinucleotide phosphate | cytosol | 2.3.1.86 | EEG88483_1 or EEG90138_1 or EEG91130_1 | -
3HAD60: 3-hydroxyacyl-[acyl-carrier-protein] dehydratase (n-C6:0) | (R)-3-Hydroxyhexanoyl-[acyl-carrier protein] -> H2O + Trans-Hex-2-enoyl-[acyl-carrier protein] | cytosol | 4.2.1.59 | EEG88486_1 | -
EAR60x: Enoyl-[acyl-carrier-protein] reductase (NADH) (n-C6:0) | H+ + Nicotinamide adenine dinucleotide - reduced + Trans-Hex-2-enoyl-[acyl-carrier protein] -> Hexanoyl-ACP (n-C6:0ACP) + Nicotinamide adenine dinucleotide | cytosol | 2.3.1.- | EEG88481_1 | -
3OAS80: 3-oxoacyl-[acyl-carrier-protein] synthase (n-C8:0) | H+ + Hexanoyl-ACP (n-C6:0ACP) + Malonyl-[acyl-carrier protein] -> 3-Oxooctanoyl-[acyl-carrier protein] + Acyl carrier protein + CO2 | cytosol | 2.3.1.86 | EEG88484_1 | -
3OAR80: 3-oxoacyl-[acyl-carrier-protein] reductase (n-C8:0) | 3-Oxooctanoyl-[acyl-carrier protein] + H+ + Nicotinamide adenine dinucleotide phosphate - reduced <-> (R)-3-Hydroxyoctanoyl-[acyl-carrier protein] + Nicotinamide adenine dinucleotide phosphate | cytosol | 2.3.1.86 | EEG88483_1 or EEG90138_1 or EEG91130_1 | -
3HAD80: 3-hydroxyacyl-[acyl-carrier-protein] dehydratase (n-C8:0) | (R)-3-Hydroxyoctanoyl-[acyl-carrier protein] -> H2O + Trans-Oct-2-enoyl-[acyl-carrier protein] | cytosol | 4.2.1.59 | EEG88486_1 | -
EAR80x: Enoyl-[acyl-carrier-protein] reductase (NADH) (n-C8:0) | H+ + Nicotinamide adenine dinucleotide - reduced + Trans-Oct-2-enoyl-[acyl-carrier protein] -> Nicotinamide adenine dinucleotide + Octanoyl-ACP (n-C8:0ACP) | cytosol | 2.3.1.- | EEG88481_1 | -
3OAS100: 3-oxoacyl-[acyl-carrier-protein] synthase (n-C10:0) | H+ + Malonyl-[acyl-carrier protein] + Octanoyl-ACP (n-C8:0ACP) -> 3-Oxodecanoyl-[acyl-carrier protein] + Acyl carrier protein + CO2 | cytosol | 2.3.1.86 | EEG88484_1 | -
3OAR100: 3-oxoacyl-[acyl-carrier-protein] reductase (n-C10:0) | 3-Oxodecanoyl-[acyl-carrier protein] + H+ + Nicotinamide adenine dinucleotide phosphate - reduced <-> (R)-3-Hydroxydecanoyl-[acyl-carrier protein] + Nicotinamide adenine dinucleotide phosphate | cytosol | 2.3.1.86 | EEG88483_1 or EEG90138_1 or EEG91130_1 | -
3HAD100: 3-hydroxyacyl-[acyl-carrier-protein] dehydratase (n-C10:0) | (R)-3-Hydroxydecanoyl-[acyl-carrier protein] -> H2O + Trans-Dec-2-enoyl-[acyl-carrier protein] | cytosol | 4.2.1.59 | EEG88486_1 | -
EAR100x: Enoyl-[acyl-carrier-protein] reductase (NADH) (n-C10:0) | H+ + Nicotinamide adenine dinucleotide - reduced + Trans-Dec-2-enoyl-[acyl-carrier protein] -> Decanoyl-ACP (n-C10:0ACP) + Nicotinamide adenine dinucleotide | cytosol | 2.3.1.- | EEG88481_1 | -
3OAS120: 3-oxoacyl-[acyl-carrier-protein] synthase (n-C12:0) | Decanoyl-ACP (n-C10:0ACP) + H+ + Malonyl-[acyl-carrier protein] -> 3-Oxododecanoyl-[acyl-carrier protein] + Acyl carrier protein + CO2 | cytosol | 2.3.1.86 | EEG88484_1 | -
3OAR120: 3-oxoacyl-[acyl-carrier-protein] reductase (n-C12:0) | 3-Oxododecanoyl-[acyl-carrier protein] + H+ + Nicotinamide adenine dinucleotide phosphate - reduced <-> (R)-3-Hydroxydodecanoyl-[acyl-carrier protein] + Nicotinamide adenine dinucleotide phosphate | cytosol | 2.3.1.86 | EEG88483_1 or EEG90138_1 or EEG91130_1 | -
3HAD120: 3-hydroxyacyl-[acyl-carrier-protein] dehydratase (n-C12:0) | (R)-3-Hydroxydodecanoyl-[acyl-carrier protein] -> H2O + Trans-Dodec-2-enoyl-[acyl-carrier protein] | cytosol | 4.2.1.59 | EEG88486_1 | -
EAR120x: Enoyl-[acyl-carrier-protein] reductase (NADH) (n-C12:0) | H+ + Nicotinamide adenine dinucleotide - reduced + Trans-Dodec-2-enoyl-[acyl-carrier protein] -> Dodecanoyl-ACP (n-C12:0ACP) + Nicotinamide adenine dinucleotide | cytosol | 2.3.1.- | EEG88481_1 | -
3OAS140: 3-oxoacyl-[acyl-carrier-protein] synthase (n-C14:0) | Dodecanoyl-ACP (n-C12:0ACP) + H+ + Malonyl-[acyl-carrier protein] -> 3-Oxotetradecanoyl-[acyl-carrier protein] + Acyl carrier protein + CO2 | cytosol | 2.3.1.86 | EEG88484_1 | -
3OAR140: 3-oxoacyl-[acyl-carrier-protein] reductase (n-C14:0) | 3-Oxotetradecanoyl-[acyl-carrier protein] + H+ + Nicotinamide adenine dinucleotide phosphate - reduced <-> (R)-3-Hydroxytetradecanoyl-[acyl-carrier protein] + Nicotinamide adenine dinucleotide phosphate | cytosol | 2.3.1.86 | EEG88483_1 or EEG90138_1 or EEG91130_1 | -
3HAD140: 3-hydroxyacyl-[acyl-carrier-protein] dehydratase (n-C14:0) | (R)-3-Hydroxytetradecanoyl-[acyl-carrier protein] -> H2O + Trans-Tetradec-2-enoyl-[acyl-carrier protein] | cytosol | 4.2.1.59 | EEG88486_1 | -
EAR140x: Enoyl-[acyl-carrier-protein] reductase (NADH) (n-C14:0) | H+ + Nicotinamide adenine dinucleotide - reduced + Trans-Tetradec-2-enoyl-[acyl-carrier protein] -> Myristoyl-ACP (n-C14:0ACP) + Nicotinamide adenine dinucleotide | cytosol | 2.3.1.- | EEG88481_1 | -
3OAS160: 3-oxoacyl-[acyl-carrier-protein] synthase (n-C16:0) | H+ + Malonyl-[acyl-carrier protein] + Myristoyl-ACP (n-C14:0ACP) -> 3-Oxohexadecanoyl-[acyl-carrier protein] + Acyl carrier protein + CO2 | cytosol | 2.3.1.86 | EEG88484_1 | -
3OAR160: 3-oxoacyl-[acyl-carrier-protein] reductase (n-C16:0) | 3-Oxohexadecanoyl-[acyl-carrier protein] + H+ + Nicotinamide adenine dinucleotide phosphate - reduced <-> R-3-hydroxypalmitoyl-[acyl-carrier protein] + Nicotinamide adenine dinucleotide phosphate | cytosol | 2.3.1.86 | EEG88483_1 or EEG90138_1 or EEG91130_1 | -
3HAD160: 3-hydroxyacyl-[acyl-carrier-protein] dehydratase (n-C16:0) | R-3-hydroxypalmitoyl-[acyl-carrier protein] -> H2O + Trans-Hexadec-2-enoyl-[acyl-carrier protein] | cytosol | 4.2.1.59 | EEG88486_1 | -
EAR160x: Enoyl-[acyl-carrier-protein] reductase (NADH) (n-C16:0) | H+ + Nicotinamide adenine dinucleotide - reduced + Trans-Hexadec-2-enoyl-[acyl-carrier protein] -> Nicotinamide adenine dinucleotide + Palmitoyl-ACP (n-C16:0ACP) | cytosol | 1.3.1.9 | EEG88481_1 | -
3OAS180: 3-oxoacyl-[acyl-carrier-protein] synthase (n-C18:0) | H+ + Malonyl-[acyl-carrier protein] + Palmitoyl-ACP (n-C16:0ACP) -> 3-Oxooctadecanoyl-[acyl-carrier protein] + Acyl carrier protein + CO2 | cytosol | 2.3.1.41 | EEG88484_1 | -
3OAR180: 3-oxoacyl-[acyl-carrier-protein] reductase (n-C18:0) | 3-Oxooctadecanoyl-[acyl-carrier protein] + H+ + Nicotinamide adenine dinucleotide phosphate - reduced <-> (R)-3-Hydroxyoctadecanoyl-[acyl-carrier protein] + Nicotinamide adenine dinucleotide phosphate | cytosol | 1.1.1.100 | EEG88483_1 or EEG90138_1 or EEG91130_1 | -
3HAD180: 3-hydroxyacyl-[acyl-carrier-protein] dehydratase (n-C18:0) | (R)-3-Hydroxyoctadecanoyl-[acyl-carrier protein] -> H2O + Trans-octadec-2-enoyl-[acyl-carrier protein] | cytosol | 4.2.1.61 | EEG88486_1 | -
EAR180x: Enoyl-[acyl-carrier-protein] reductase (NADH) (n-C18:0) | H+ + Nicotinamide adenine dinucleotide - reduced + Trans-octadec-2-enoyl-[acyl-carrier protein] -> Nicotinamide adenine dinucleotide + Octadecanoyl-ACP (n-C18:0ACP) | cytosol | 1.3.1.9 | EEG88481_1 | -
AACPS1: Acyl-[acyl-carrier-protein] synthetase (n-C14:0) | Acyl carrier protein + ATP + Tetradecanoate (n-C14:0) -> AMP + Myristoyl-ACP (n-C14:0ACP) + Diphosphate | cytosol | 6.2.1.20 | - | -
AACPS2: Acyl-[acyl-carrier-protein] synthetase  (n-C14:1) | Acyl carrier protein + ATP + Tetradecenoate (n-C14:1) -> AMP + Diphosphate + Cis-tetradec-7-enoyl-[acyl-carrier protein] (n-C14:1) | cytosol | 6.2.1.20 | - | -
3OAS161: 3-oxoacyl-[acyl-carrier-protein] synthase (n-C16:1) | H+ + Malonyl-[acyl-carrier protein] + Cis-tetradec-7-enoyl-[acyl-carrier protein] (n-C14:1) -> 3-oxo-cis-palm-9-eoyl-[acyl-carrier protein] + Acyl carrier protein + CO2 | cytosol | 2.3.1.41 | EEG88484_1 | -
3OAR161: 3-oxoacyl-[acyl-carrier-protein] reductase (n-C16:1) | 3-oxo-cis-palm-9-eoyl-[acyl-carrier protein] + H+ + Nicotinamide adenine dinucleotide phosphate - reduced -> (R)-3-hydroxy-cis-palm-9-eoyl-[acyl-carrier protein] + Nicotinamide adenine dinucleotide phosphate | cytosol | 1.1.1.100 | EEG88483_1 or EEG90138_1 or EEG91130_1 | -
3HAD161: 3-hydroxyacyl-[acyl-carrier-protein] dehydratase (n-C16:1) | (R)-3-hydroxy-cis-palm-9-eoyl-[acyl-carrier protein] -> H2O + Trans-3-cis-9-palmitoleoyl-[acyl-carrier protein] | cytosol | 4.2.1.61 | EEG88486_1 | -
EAR161x: Enoyl-[acyl-carrier-protein] reductase (NADH) (n-C16:1) | H+ + Nicotinamide adenine dinucleotide - reduced + Trans-3-cis-9-palmitoleoyl-[acyl-carrier protein] -> Cis-hexadec-9-enoyl-[acyl-carrier protein] (n-C16:1) + Nicotinamide adenine dinucleotide | cytosol | 1.3.1.9 | EEG88481_1 | -
3OAS181: 3-oxoacyl-[acyl-carrier-protein] synthase (n-C18:1) | H+ + Cis-hexadec-9-enoyl-[acyl-carrier protein] (n-C16:1) + Malonyl-[acyl-carrier protein] -> 3-oxo-cis-vacc-11-enoyl-[acyl-carrier protein] + Acyl carrier protein + CO2 | cytosol | 2.3.1.179 | EEG88484_1 | -
3OAR181: 3-oxoacyl-[acyl-carrier-protein] reductase (n-C18:1) | 3-oxo-cis-vacc-11-enoyl-[acyl-carrier protein] + H+ + Nicotinamide adenine dinucleotide phosphate - reduced -> (R)-3-hydroxy-cis-vacc-11-enoyl-[acyl-carrier protein] + Nicotinamide adenine dinucleotide phosphate | cytosol | 1.1.1.100 | EEG88483_1 or EEG90138_1 or EEG91130_1 | -
3HAD181: 3-hydroxyacyl-[acyl-carrier-protein] dehydratase (n-C18:1) | (R)-3-hydroxy-cis-vacc-11-enoyl-[acyl-carrier protein] -> H2O + Trans-3-cis-11-vacceoyl-[acyl-carrier protein] | cytosol | 4.2.1.61 | EEG88486_1 | -
EAR181x: Enoyl-[acyl-carrier-protein] reductase (NADH) (n-C18:1) | H+ + Nicotinamide adenine dinucleotide - reduced + Trans-3-cis-11-vacceoyl-[acyl-carrier protein] -> Nicotinamide adenine dinucleotide + Cis-octadec-11-enoyl-[acyl-carrier protein] (n-C18:1) | cytosol | 1.3.1.9 | EEG88481_1 | -
AACPS4: Acyl-[acyl-carrier-protein] synthetase  (n-C16:1) | Acyl carrier protein + ATP + Hexadecenoate (n-C16:1) -> AMP + Cis-hexadec-9-enoyl-[acyl-carrier protein] (n-C16:1) + Diphosphate | cytosol | - | - | -
AACPS5: Acyl-[acyl-carrier-protein] synthetase  (n-C18:1) | Acyl carrier protein + ATP + Octadecenoate (n-C18:1) -> AMP + Cis-octadec-11-enoyl-[acyl-carrier protein] (n-C18:1) + Diphosphate | cytosol | - | - | -
AACPS7: Acyl-[acyl-carrier-protein] synthetase  (n-C12:0) | Acyl carrier protein + ATP + Dodecanoate (n-C12:0) -> AMP + Dodecanoyl-ACP (n-C12:0ACP) + Diphosphate | cytosol | 6.2.1. | - | -
T2DECAI: Trans-2-decenoyl-ACP isomerase | Trans-Dec-2-enoyl-[acyl-carrier protein] <-> Cis-dec-3-enoyl-[acyl-carrier protein] (n-C10:1) | cytosol | - | - | -
3OAS121: 3-oxoacyl-[acyl-carrier-protein] synthase (n-C12:1) | Cis-dec-3-enoyl-[acyl-carrier protein] (n-C10:1) + H+ + Malonyl-[acyl-carrier protein] -> 3-oxo-cis-dodec-5-enoyl-[acyl-carrier protein] + Acyl carrier protein + CO2 | cytosol | 2.3.1.41 | EEG88484_1 | -
3OAR121: 3-oxoacyl-[acyl-carrier-protein] reductase (n-C12:1) | 3-oxo-cis-dodec-5-enoyl-[acyl-carrier protein] + H+ + Nicotinamide adenine dinucleotide phosphate - reduced -> (R)-3-hydroxy-cis-dodec-5-enoyl-[acyl-carrier protein] + Nicotinamide adenine dinucleotide phosphate | cytosol | 1.1.1.100 | EEG88483_1 or EEG90138_1 or EEG91130_1 | -
3HAD121: 3-hydroxyacyl-[acyl-carrier-protein] dehydratase (n-C12:1) | (R)-3-hydroxy-cis-dodec-5-enoyl-[acyl-carrier protein] -> H2O + Trans-3-cis-5-dodecenoyl-[acyl-carrier protein] | cytosol | 4.2.1.61 | EEG88486_1 | -
EAR121x: Enoyl-[acyl-carrier-protein] reductase (NADH) (n-C12:1) | H+ + Nicotinamide adenine dinucleotide - reduced + Trans-3-cis-5-dodecenoyl-[acyl-carrier protein] -> Cis-dodec-5-enoyl-[acyl-carrier protein] (n-C12:1) + Nicotinamide adenine dinucleotide | cytosol | 1.3.1.9 | EEG88481_1 | -
3OAS141: 3-oxoacyl-[acyl-carrier-protein] synthase (n-C14:1) | Cis-dodec-5-enoyl-[acyl-carrier protein] (n-C12:1) + H+ + Malonyl-[acyl-carrier protein] -> 3-oxo-cis-myristol-7-eoyl-[acyl-carrier protein] + Acyl carrier protein + CO2 | cytosol | 2.3.1.41 | EEG88484_1 | -
3OAR141: 3-oxoacyl-[acyl-carrier-protein] reductase (n-C14:1) | 3-oxo-cis-myristol-7-eoyl-[acyl-carrier protein] + H+ + Nicotinamide adenine dinucleotide phosphate - reduced -> (R)-3-hydroxy-cis-myristol-7-eoyl-[acyl-carrier protein] + Nicotinamide adenine dinucleotide phosphate | cytosol | 1.1.1.100 | EEG88483_1 or EEG90138_1 or EEG91130_1 | -
3HAD141: 3-hydroxyacyl-[acyl-carrier-protein] dehydratase (n-C14:1) | (R)-3-hydroxy-cis-myristol-7-eoyl-[acyl-carrier protein] -> H2O + Trans-3-cis-7-myristoleoyl-[acyl-carrier protein] | cytosol | 4.2.1.61 | EEG88486_1 | -
EAR141x: Enoyl-[acyl-carrier-protein] reductase (NADH) (n-C14:1) | H+ + Nicotinamide adenine dinucleotide - reduced + Trans-3-cis-7-myristoleoyl-[acyl-carrier protein] -> Nicotinamide adenine dinucleotide + Cis-tetradec-7-enoyl-[acyl-carrier protein] (n-C14:1) | cytosol | 1.3.1.9 | EEG88481_1 | -
ALAALAr: D-alanine-D-alanine ligase (reversible) | 2 D-Alanine + ATP <-> ADP + D-Alanyl-D-alanine + H+ + Phosphate | cytosol | 6.3.2.4 | EEG89124_1 | -
UGMDDS: UDP-N-acetylmuramoyl-L-alanyl-D-glutamyl-meso-2,6-diaminopimeloyl-D-alanyl-D-alanine synthetase | D-Alanyl-D-alanine + ATP + UDP-N-acetylmuramoyl-L-alanyl-D-gamma-glutamyl-meso-2,6-diaminopimelate -> ADP + H+ + Phosphate + UDP-N-acetylmuramoyl-L-alanyl-D-glutamyl-meso-2,6-diaminopimeloyl-D-alanyl-D-alanine | cytosol | 6.3.2.10 | EEG90598_1 or EEG90599_1 | -
PAPPT3: Phospho-N-acetylmuramoyl-pentapeptide-transferase (meso-2,6-diaminopimelate) | Undecaprenyl phosphate + UDP-N-acetylmuramoyl-L-alanyl-D-glutamyl-meso-2,6-diaminopimeloyl-D-alanyl-D-alanine -> Undecaprenyl-diphospho-N-acetylmuramoyl-L-alanyl-D-glutamyl-meso-2,6-diaminopimeloyl-D-alanyl-D-alanine + UMP | cytosol | 2.7.8.13 | EEG90223_1 | -
UAGPT3: UDP-N-acetylglucosamine-N-acetylmuramyl-(pentapeptide)pyrophosphoryl-undecaprenol N-acetylglucosamine transferase | UDP-N-acetyl-D-glucosamine + Undecaprenyl-diphospho-N-acetylmuramoyl-L-alanyl-D-glutamyl-meso-2,6-diaminopimeloyl-D-alanyl-D-alanine -> H+ + Undecaprenyl-diphospho-N-acetylmuramoyl-(N-acetylglucosamine)-L-ala-D-glu-meso-2,6-diaminopimeloyl-D-ala-D-ala + UDP | cytosol | 2.4.1.227 | EEG88339_1 | -
ETHAAL: Ethanolamine ammonia-lyase | Ethanolamine -> Acetaldehyde + Ammonium | cytosol | 4.3.1.7 | - | -
FACOAL120t2pp: Fatty-acid-CoA ligase (dodecanoate transport via vectoral Co-A coupling) | ATP [cytosol] + Coenzyme A [cytosol] + Dodecanoate (n-C12:0) [periplasm] + H+ [periplasm] -> AMP [cytosol] + Dodecanoyl-CoA (n-C12:0CoA) [cytosol] + H+ [cytosol] + Diphosphate [cytosol] | several | - | - | -
FACOAL140t2pp: Fatty-acid-CoA ligase (tetradecanoate transport via vectoral Co-A coupling) | ATP [cytosol] + Coenzyme A [cytosol] + H+ [periplasm] + Tetradecanoate (n-C14:0) [periplasm] -> AMP [cytosol] + H+ [cytosol] + Diphosphate [cytosol] + Tetradecanoyl-CoA (n-C14:0CoA) [cytosol] | several | - | - | -
FACOAL141t2pp: Fatty-acid-CoA ligase (tetradecenoate transport via vectoral Co-A coupling) | ATP [cytosol] + Coenzyme A [cytosol] + H+ [periplasm] + Tetradecenoate (n-C14:1) [periplasm] -> AMP [cytosol] + H+ [cytosol] + Diphosphate [cytosol] + Tetradecenoyl-CoA (n-C14:1CoA) [cytosol] | several | - | - | -
FACOAE141: Fatty-acid-CoA thioesterase (tetradecenoate) | H2O + Tetradecenoyl-CoA (n-C14:1CoA) -> Coenzyme A + H+ + Tetradecenoate (n-C14:1) | cytosol | - | - | -
FACOAL160t2pp: Fatty-acid-CoA ligase (hexadecanoate transport via vectoral Co-A coupling) | ATP [cytosol] + Coenzyme A [cytosol] + H+ [periplasm] + Hexadecanoate (n-C16:0) [periplasm] -> AMP [cytosol] + H+ [cytosol] + Palmitoyl-CoA (n-C16:0CoA) [cytosol] + Diphosphate [cytosol] | several | - | - | -
FACOAL161t2pp: Fatty-acid-CoA ligase (hexadecenoate transport via vectoral Co-A coupling) | ATP [cytosol] + Coenzyme A [cytosol] + H+ [periplasm] + Hexadecenoate (n-C16:1) [periplasm] -> AMP [cytosol] + H+ [cytosol] + Hexadecenoyl-CoA (n-C16:1CoA) [cytosol] + Diphosphate [cytosol] | several | - | - | -
FACOAL180t2pp: Fatty-acid-CoA ligase (octadecanoate transport via vectoral Co-A coupling) | ATP [cytosol] + Coenzyme A [cytosol] + H+ [periplasm] + Octadecanoate (n-C18:0) [periplasm] -> AMP [cytosol] + H+ [cytosol] + Diphosphate [cytosol] + Stearoyl-CoA (n-C18:0CoA) [cytosol] | several | - | - | -
FACOAE180: Fatty-acid-CoA thioesterase (octadecanoate) | H2O + Stearoyl-CoA (n-C18:0CoA) -> Coenzyme A + H+ + Octadecanoate (n-C18:0) | cytosol | 3.1.2.2 | - | -
FACOAL181t2pp: Fatty-acid-CoA ligase (octadecenoate transport via vectoral Co-A coupling) | ATP [cytosol] + Coenzyme A [cytosol] + H+ [periplasm] + Octadecenoate (n-C18:1) [periplasm] -> AMP [cytosol] + H+ [cytosol] + Octadecenoyl-CoA (n-C18:1CoA) [cytosol] + Diphosphate [cytosol] | several | - | - | -
G1PACT: Glucosamine-1-phosphate N-acetyltransferase | Acetyl-CoA + D-Glucosamine 1-phosphate -> N-Acetyl-D-glucosamine 1-phosphate + Coenzyme A + H+ | cytosol | 2.3.1.157 | EEG91310_1 | -
UAGDP: UDP-N-acetylglucosamine diphosphorylase | N-Acetyl-D-glucosamine 1-phosphate + H+ + UTP -> Diphosphate + UDP-N-acetyl-D-glucosamine | cytosol | 2.7.7.23 | EEG91310_1 | -
UAG2E: UDP-N-acetylglucosamine 2-epimerase | UDP-N-acetyl-D-glucosamine <-> UDP-N-acetyl-D-mannosamine | cytosol | 5.1.3.14 | - | -
UAGCVT: UDP-N-acetylglucosamine 1-carboxyvinyltransferase | Phosphoenolpyruvate + UDP-N-acetyl-D-glucosamine -> Phosphate + UDP-N-acetyl-3-O-(1-carboxyvinyl)-D-glucosamine | cytosol | 2.5.1.7 | EEG90080_1 | -
UAPGR: UDP-N-acetylenolpyruvoylglucosamine reductase | H+ + Nicotinamide adenine dinucleotide phosphate - reduced + UDP-N-acetyl-3-O-(1-carboxyvinyl)-D-glucosamine -> Nicotinamide adenine dinucleotide phosphate + UDP-N-acetylmuramate | cytosol | 1.3.1.98 | EEG88440_1 | -
UAMAS: UDP-N-acetylmuramoyl-L-alanine synthetase | L-Alanine + ATP + UDP-N-acetylmuramate -> ADP + H+ + Phosphate + UDP-N-acetylmuramoyl-L-alanine | cytosol | 6.3.2.8 | EEG90605_1 | -
UAMAGS: UDP-N-acetylmuramoyl-L-alanyl-D-glutamate synthetase | ATP + D-Glutamate + UDP-N-acetylmuramoyl-L-alanine -> ADP + H+ + Phosphate + UDP-N-acetylmuramoyl-L-alanyl-D-glutamate | cytosol | 6.3.2.9 | EEG90222_1 | -
UAAGDS: UDP-N-acetylmuramoyl-L-alanyl-D-glutamyl-meso-2,6-diaminopimelate synthetase | Meso-2,6-Diaminoheptanedioate + ATP + UDP-N-acetylmuramoyl-L-alanyl-D-glutamate -> ADP + H+ + Phosphate + UDP-N-acetylmuramoyl-L-alanyl-D-gamma-glutamyl-meso-2,6-diaminopimelate | cytosol | 6.3.2.13 | EEG88976_1 or EEG89450_1 | -
G1PCTYT: Alpha-D-glucose cytidylyltransferase | CTP + D-Glucose 1-phosphate + H+ <-> Diphosphate + CDP-glucose | cytosol | 2.7.7.33 | - | -
CDPGLC46DH: CDP glucose 4 6 dehydratase | CDP-glucose -> H2O + CDP-4-dehydro-6-deoxy-D-glucose | cytosol | 4.2.1.45 | - | -
CDP4D6DGLCRx: CDP 4 dehydro 6 deoxyglucose reductase | H+ + Nicotinamide adenine dinucleotide - reduced + CDP-4-dehydro-6-deoxy-D-glucose -> H2O + Nicotinamide adenine dinucleotide + CDP-4-dehydro-3-6-dideoxy-D-glucose | cytosol | - | - | -
CDPABEQS: CDP abequose synthase | H+ + Nicotinamide adenine dinucleotide - reduced + CDP-4-dehydro-3-6-dideoxy-D-glucose -> Nicotinamide adenine dinucleotide + CDP-abequose | cytosol | - | - | -
UDCPAT: Abequosyl transferase | CDP-abequose + Undecaprenyl diphosphate galactose-rhamnose-mannose -> CDP + H+ + Undecaprenyl diphosphate galactose-rhamnose-mannose-abequose | cytosol | - | - | -
OACT: O-antigen Acetyl-Transferase | Acetyl-CoA + Undecaprenyl diphosphate galactose-rhamnose-mannose-abequose -> Coenzyme A + Undecaprenyl diphosphate galactose-rhamnose-mannose-abequose-acetyl | cytosol | - | - | -
G1PTT: Glucose-1-phosphate thymidylyltransferase | DTTP + D-Glucose 1-phosphate + H+ -> DTDPglucose + Diphosphate | cytosol | 2.7.7.24 | EEG89852_1 or EEG89866_1 | -
TDPGDH: DTDPglucose 4,6-dehydratase | DTDPglucose -> DTDP-4-dehydro-6-deoxy-D-glucose + H2O | cytosol | 4.2.1.46 | EEG89215_1 or EEG89851_1 | -
TDPDRE: DTDP-4-dehydrorhamnose 3,5-epimerase | DTDP-4-dehydro-6-deoxy-D-glucose -> DTDP-4-dehydro-6-deoxy-L-mannose | cytosol | 5.1.3.13 | EEG89849_1 | -
TDPDRR: DTDP-4-dehydrorhamnose reductase | DTDP-4-dehydro-6-deoxy-L-mannose + H+ + Nicotinamide adenine dinucleotide phosphate - reduced -> DTDP-L-rhamnose + Nicotinamide adenine dinucleotide phosphate | cytosol | 1.1.1.133 | EEG89850_1 | -
UDCPRT: Rhamnosyl transferase | DTDP-L-rhamnose + Undecaprenyl diphosphate galactose -> DTDP + H+ + Undecaprenyl diphosphate galactose-rhamnose | cytosol | - | - | -
UDCPMT: Mannosyl transferase | GDP-D-mannose + Undecaprenyl diphosphate galactose-rhamnose -> GDP + H+ + Undecaprenyl diphosphate galactose-rhamnose-mannose | cytosol | - | - | -
GF6PTA: Glutamine-fructose-6-phosphate transaminase | D-Fructose 6-phosphate + L-Glutamine -> D-Glucosamine 6-phosphate + L-Glutamate | cytosol | 2.6.1.16 | EEG89239_1 | -
PGAMT: Phosphoglucosamine mutase | D-Glucosamine 1-phosphate <-> D-Glucosamine 6-phosphate | cytosol | 5.4.2.10 | EEG90379_1 | -
GLUR: Glutamate racemase | D-Glutamate <-> L-Glutamate | cytosol | 5.1.1.3 | EEG88978_1 or EEG89513_1 | -
MAN1PT2: Mannose-1-phosphate guanylyltransferase (GDP) | GDP + H+ + D-Mannose 1-phosphate -> GDP-D-mannose + Phosphate | cytosol | 2.7.7.22 | EEG91240_1 | -
MDDCP5ex: Murein D,D-carboxypeptidase (murein5p3p) (periplasm) | H2O + Two linked disacharide pentapeptide and tripeptide murein units (uncrosslinked, middle of chain) -> D-Alanine + Two linked disacharide tetrapeptide and tripeptide murein units (uncrosslinked, middle of chain) | extracellular space | 3.4.16.4 | EEG88662_1 or EEG90727_1 | -
MPTGex: Murein polymerizing transglycosylase | 2 Undecaprenyl-diphospho-N-acetylmuramoyl-(N-acetylglucosamine)-L-ala-D-glu-meso-2,6-diaminopimeloyl-D-ala-D-ala -> 2 H+ + Two linked disacharide pentapeptide murein units (uncrosslinked, middle of chain) + 2 Undecaprenyl diphosphate | extracellular space | - | EEG89144_1 | -
MCTP1Aex: Murein crosslinking transpeptidase 1A:(A2pm->D-ala) (periplasm) | Two linked disacharide pentapeptide murein units (uncrosslinked, middle of chain) -> D-Alanine + Two disacharide linked murein units, pentapeptide crosslinked tetrapeptide (A2pm->D-ala) (middle of chain) | extracellular space | - | EEG89144_1 | -
MDDCP1ex: Murein D,D-carboxypeptidase (murein5px4p) (periplasm) | H2O + Two disacharide linked murein units, pentapeptide crosslinked tetrapeptide (A2pm->D-ala) (middle of chain) -> D-Alanine + Two disacharide linked murein units, tetrapeptide corsslinked tetrapeptide (A2pm->D-ala) (middle of chain) | extracellular space | 3.4.16.4 | EEG88662_1 or EEG90727_1 | -
MCTP1Bex: Murein crosslinking transpeptidase 1B:(A2pm->A2pm) (periplasm) | Two linked disacharide pentapeptide murein units (uncrosslinked, middle of chain) -> D-Alanyl-D-alanine + Two disacharide linked murein units, pentapeptide corsslinked tripeptide (A2pm->A2pm) (middle of chain) | extracellular space | - | EEG89144_1 | -
MDDCP3ex: Murein D,D-carboxypeptidase (murein5p5p) (periplasm) | H2O + Two linked disacharide pentapeptide murein units (uncrosslinked, middle of chain) -> D-Alanine + Two linked disacharide pentapeptide and tetrapeptide murein units (uncrosslinked, middle of chain) | extracellular space | 3.4.16.4 | EEG88662_1 or EEG90727_1 | -
MDDCP4ex: Murein D,D-carboxypeptidase (murein5p4p) (periplasm) | H2O + Two linked disacharide pentapeptide and tetrapeptide murein units (uncrosslinked, middle of chain) -> D-Alanine + Two linked disacharide tetrapeptide murein units (uncrosslinked, middle of chain) | extracellular space | 3.4.16.4 | EEG88662_1 or EEG90727_1 | -
MPTG2ex: Murein polymerizing transglycosylase 2 (three linked units) | Two linked disacharide pentapeptide murein units (uncrosslinked, middle of chain) + Undecaprenyl-diphospho-N-acetylmuramoyl-(N-acetylglucosamine)-L-ala-D-glu-meso-2,6-diaminopimeloyl-D-ala-D-ala -> H+ + Three linked disacharide pentapeptide murein units (uncrosslinked, middle of chain) + Undecaprenyl diphosphate | extracellular space | - | EEG89144_1 | -
MCTP2Aex: Murein crosslinking transpeptidase 1A:(A2pm->D-ala) (periplasm) | Three linked disacharide pentapeptide murein units (uncrosslinked, middle of chain) -> 2 D-Alanine + Three disacharide linked murein units (pentapeptide crosslinked tetrapeptide (A2pm->D-ala) tetrapeptide corsslinked tetrapeptide (A2pm->D-ala)) (middle of chain) | extracellular space | - | EEG89144_1 | -
MDDCP2ex: Murein D,D-carboxypeptidase (murein5px4px4p) (periplasm) | H2O + Three disacharide linked murein units (pentapeptide crosslinked tetrapeptide (A2pm->D-ala) tetrapeptide corsslinked tetrapeptide (A2pm->D-ala)) (middle of chain) -> D-Alanine + Three disacharide linked murein units (tetrapeptide crosslinked tetrapeptide (A2pm->D-ala) & tetrapeptide corsslinked tetrapeptide (A2pm->D-ala)) (middle of chain) | extracellular space | 3.4.16.4 | EEG88662_1 or EEG90727_1 | -
UDCPDPex: Undecaprenyl-diphosphatase (periplasm) | H2O + Undecaprenyl diphosphate -> H+ + Phosphate + Undecaprenyl phosphate | extracellular space | - | EEG90992_1 | -
UDCPDP: Undecaprenyl-diphosphatase | H2O + Undecaprenyl diphosphate -> H+ + Phosphate + Undecaprenyl phosphate | cytosol | - | EEG90494_1 or EEG90992_1 | -
UDCPGT: Undecaprenol-phosphate galactosephosphotransferase | 2 H+ + Undecaprenyl phosphate + UDPgalactose -> UMP + Undecaprenyl diphosphate galactose | cytosol | - | - | -